One subsystem of SRR9205936.asm1 (Gibbons-Lab/2021_microbiome_course_data), a genome-scale metabolic model of an organism or community that the file does not name: 52 reactions and 23 genes.
The model file names no subsystems; reactions are grouped by the subsystem or pathway that their identifiers have in BiGG, VMH, KEGG or MetaCyc, so a group may be only a fragment of its pathway.

- (S)-2-Acetolactate -> 2-Oxo-3-hydroxyisovalerate in the cytosol. 2-Acetolactate methylmutase, encoded by k141_66_61.
- (R)-2,3-Dihydroxy-3-methylbutanoate + NADP+ <-> 2-Oxo-3-hydroxyisovalerate + H+ + NADPH in the cytosol. (R)-2,3-Dihydroxy-3-methylbutanoate:NADP+ oxidoreductase, encoded by k141_66_61.
- 2 methylbutyraldehyde + H2O + NAD+ <-> 2 methyl butanoic acid + 2 H+ + NADH in the cytosol. 2 methylbutanal dehydrogenase acid forming, no gene assigned.
- (S)-2-Acetolactate + Thiamine diphosphate <-> Hydroxy ethyl Thiamin diphosphate + Pyruvate in the cytosol. Acetolactate synthase (EC 2.2.1.6), encoded by k141_66_58.
- O-Acetyl-L-serine + Reduced thioredoxin + Thiosulfate -> Acetate + L-Cysteine + Sulfite + Oxidized thioredoxin + H+ in the cytosol. O3-Acetyl-L-serine acetate-lyase (adding hydrogen sulfide), encoded by k141_25_12.
- 2-Oxoglutarate + L-Cysteine -> L-Glutamate + Mercaptopyruvate in the cytosol. Aspartate transaminase, encoded by k141_29_39.
- Ala L glu L + H2O <-> L-Alanine + L-Glutamate in the cytosol. Aminopeptidase, encoded by k141_66_138.
- L-Alanine + H2O + NAD+ -> H+ + NADH + Ammonium + Pyruvate in the cytosol. L-alanine dehydrogenase (EC 1.4.1.1), encoded by k141_36_44.
- Ala-Gln + H2O <-> L-Alanine + L-Glutamine in the cytosol. Aminopeptidase, encoded by k141_66_138.
- Ala L asp L + H2O <-> L-Alanine + L-Aspartate in the cytosol. Aminopeptidase, encoded by k141_66_138.
- H2O + H+ + Met L ala L C8H16N2O3S <-> L-Alanine + L-Methionine in the cytosol. Aminopeptidase, encoded by k141_66_138.
- Ala-L-Thr-L + H2O <-> L-Alanine + L-Threonine in the cytosol. Aminopeptidase, encoded by k141_66_138.
- L-alanylglycine + H2O <-> L-Alanine + Glycine in the cytosol. Aminopeptidase, encoded by k141_66_138.
- Ala-Leu + H2O <-> L-Alanine + L-Leucine in the cytosol. Aminopeptidase, encoded by k141_66_138.
- Ala-His + H2O <-> L-Alanine + L-Histidine in the cytosol. Aminopeptidase, encoded by k141_66_138.
- Gly-Leu + H2O <-> Glycine + L-Leucine + H+ in the cytosol. Gly-Leu aminopeptidase, encoded by k141_66_138.
- Gly asn L + H2O <-> L-Asparagine + Glycine in the cytosol. Aminopeptidase, encoded by k141_66_138.
- Gly asp L + H2O <-> L-Aspartate + Glycine in the cytosol. Aminopeptidase, encoded by k141_66_138.
- L-Aspartate + ATP + L-Citrulline -> AMP + N(omega)-(L-Arginino)succinate + Diphosphate + H+ in the cytosol. Argininosuccinate synthase, reversible, encoded by k141_33_76.
- L-Arogenate + Oxaloacetate <-> L-Aspartate + Prephenate + H+ in the cytosol. L-Aspartate 2-oxoglutarate aminotransferase, encoded by k141_68_3.
- Gly-Gln + H2O <-> L-Glutamine + Glycine in the cytosol. Aminopeptidase, encoded by k141_66_138.
- 2 ATP + L-Glutamine + H2O + Bicarbonate -> 2 ADP + Carbamoyl phosphate + L-Glutamate + 2 H+ + Phosphate in the cytosol. Carbamoyl-phosphate synthase (glutamine-hydrolysing), encoded by k141_25_75 and k141_25_76.
- Gly glu L + H2O <-> L-Glutamate + Glycine in the cytosol. Aminopeptidase, encoded by k141_66_138.
- Gly-Met + H2O <-> Glycine + L-Methionine in the cytosol. Aminopeptidase, encoded by k141_66_138.
- Gly-Cys + H2O <-> L-Cysteine + Glycine + H+ in the cytosol. Gly-Cys aminopeptidase, encoded by k141_66_138.
- Gly-Phe + H2O <-> Glycine + L-Phenylalanine + H+ in the cytosol. Gly-Phe aminopeptidase, encoded by k141_66_138.
- Gly-Tyr + H2O <-> Glycine + L-Tyrosine + H+ in the cytosol. Gly-Try aminopeptidase, encoded by k141_66_138.
- Gly pro L C7H12N2O3 + H2O -> Glycine + H+ + L-Proline in the cytosol. Aminopeptidase, encoded by k141_66_138.
- H2O + Lysine-glutamine-glycine tripeptide -> L-Glutamate + Glycine + L-Lysine in the cytosol. Aminopeptidase, encoded by k141_66_138.
- Glycine-glycine-glutamine tripeptide + H2O -> L-Glutamine + 2 Glycine in the cytosol. Aminopeptidase, encoded by k141_66_138.
- H2O + Serine-glutamine-glycine tripeptide -> L-Glutamate + Glycine + L-Serine in the cytosol. Aminopeptidase, encoded by k141_66_138.
- 4-Phospho-L-aspartate + NADPH + H+ <-> L-Aspartate 4-semialdehyde + NADP+ + Phosphate in the cytosol. Aspartate-semialdehyde dehydrogenase, encoded by k141_34_34.
- L-Aspartate 4-semialdehyde + H+ + NADPH + Putrescine -> Carboxyspermidine + H2O + NADP+ in the cytosol. Carboxyspermidine dehydrogenase (EC 1.5.1.43), encoded by k141_37_35.
- Carboxyspermidine + H+ -> CO2 + Spermidine in the cytosol. Carboxynorspermidine decarboxylase (EC 4.1.1.96), encoded by k141_55_9.
- O-Acetyl-L-serine + L-Homocysteine -> Acetate + L-Cystathionine + H+ in the cytosol. Cystathionine gamma-lyase, encoded by k141_32_34.
- D-Erythrose 4-phosphate + H2O + Phosphoenolpyruvate -> 2-Dehydro-3-deoxy-D-arabino-heptonate 7-phosphate + Phosphate in the cytosol. 3-deoxy-D-arabino-heptulosonate 7-phosphate synthetase, encoded by k141_70_19.
- Acetyl-CoA + 2-Oxoglutarate + H2O + 2 H+ -> CoA + 2 Hydroxybutane 1 2 4 tricarboxylate C7H7O7 in the cytosol. Homocitrate synthase, encoded by k141_22_41 or k141_22_44.
- 3-Carboxy-2-hydroxy-4-methylpentanoate + NAD+ -> (2S)-2-isopropyl-3-oxosuccinate + H+ + NADH in the cytosol. 3-isopropylmalate dehydrogenase, encoded by k141_22_40.
- (2S)-2-isopropyl-3-oxosuccinate + H+ -> 4-Methyl-2-oxopentanoate + CO2 in the cytosol. (2S)-2-isopropyl-3-oxosuccinate decarboxylation (spontaneous), no gene assigned.
- LL-2,6-Diaminoheptanedioate + 2-Oxoglutarate -> L-Glutamate + H2O + H+ + 2,3,4,5-Tetrahydrodipicolinate in the cytosol. LL-diaminopimelate aminotransferase (EC 2.6.1.83), encoded by k141_68_3.
- L-Histidinol + NAD+ -> H+ + L-Histidinal + NADH in the cytosol. L-Histidinol NAD oxidoreductase, encoded by k141_72_356.
- H2O + L-Histidinal + NAD+ -> 2 H+ + L-Histidine + NADH in the cytosol. L-Histidinal NAD oxidoreductase, encoded by k141_72_356.
- H2O + 1-(5-Phosphoribosyl)-ATP -> Diphosphate + 1-(5-Phosphoribosyl)-AMP + H+ in the cytosol. Phosphoribosyl-ATP pyrophosphatase, encoded by k141_26_35.
- 2-Methylbutanoyl-CoA + Phosphate -> 2 methylbutanoyl p + CoA in the cytosol. 2 oxobutanoyl coa phosphotransacetylation, encoded by k141_34_61.
- 2 methylbutanoyl p + ADP -> 2 methyl butanoic acid + ATP in the cytosol. 2 methylbutanoyl p acyl kinase, encoded by k141_34_62.
- Isovaleryl-CoA + Phosphate -> CoA + Isovaleryl phosphate in the cytosol. Isovaleryl coa phosphotransacetylation, encoded by k141_34_61.
- ADP + Isovaleryl phosphate -> 3 methylbutanoic acid + ATP in the cytosol. Isovaleryl p acyl kinase, encoded by k141_34_62.
- Isobutyryl-CoA + Phosphate -> CoA + Isobutyryl phosphate in the cytosol. Isobutyryl phosphotransacetylase, encoded by k141_34_61.
- ADP + Isobutyryl phosphate -> 2 methylpropanoic acid + ATP in the cytosol. Isobutyryl p acyl kinase, encoded by k141_34_62.
- 2 methylpropanoic acid [cytosol] + H+ [cytosol] <-> 2 methylpropanoic acid [extracellular space] + H+ [extracellular space]. 2 methylpropanoic acid transport H symport, no gene assigned.
- ATP + Shikimate -> ADP + Shikimate 5-phosphate + H+ in the cytosol. Shikimate kinase, encoded by k141_39_127.
- L-Homoserine + O-Phospho-L-serine -> O-Phospho-L-homoserine + L-Serine in the cytosol. Phosphoserine:homoserine phosphotransferase, no gene assigned.

Genes: k141_66_61, k141_34_62, k141_66_58, k141_25_12, k141_36_44, k141_66_138, k141_33_76, k141_34_34, k141_29_39, k141_25_75, k141_25_76, k141_55_9, k141_37_35, k141_32_34, k141_70_19, k141_22_41, k141_22_44, k141_22_40, k141_68_3, k141_72_356, k141_26_35, k141_34_61, k141_39_127

Subsystem: Amino Acid Metabolism